Reactions with no subsystem in an organism or community that the file does not name
Subsystem of P3_C2 (Mvgnu/glyclact), a genome-scale metabolic model of an organism or community that the file does not name. It holds 362 reactions and 10 genes.

1. Phosphoadenylyl selenate reductase  thioredoxin (ADSELR)
   3'-Phosphoadenylylselenate + Reduced thioredoxin → 2 H+ + Adenosine 3',5'-bisphosphate + Selenite + Oxidized thioredoxin  (cytosol)
   Genes: JDLLKACB_01619 or JDLLKACB_02759

2. AMP deaminase (AMPD2)
   AMP + H2O → IMP + Ammonia  (cytosol)
   Genes: JDLLKACB_02628

3. Arginine deiminase (ARGDI_1)
   L-Arginine + H2O → L-Citrulline + H+ + Ammonia  (cytosol)
   Genes: JDLLKACB_00905

4. L-asparaginase (ASNN_1)
   L-Asparagine + H2O → L-Aspartate + H+ + Ammonia  (cytosol)
   Genes: JDLLKACB_01870

5. L-aspartate oxidase (deaminating; oxaloacetate) (ASPO5_2)
   L-Aspartate + H2O + O2 → Hydrogen peroxide + H+ + Ammonia + Oxaloacetate  (cytosol)
   Genes: JDLLKACB_02675

6. Biomass reaction (Growth)
   0.000223 10-Formyltetrahydrofolate + 0.513689 L-Alanine + 0.000223 S-Adenosyl-L-methionine + 0.295792 L-Arginine + 0.241055 L-Asparagine + 0.241055 L-Aspartate + 54.1248 ATP + 0.005205 Calcium + 0.005205 Chloride + 0.000576 Coenzyme A + 0.0001 Co2+ + 0.133508 CTP + 0.000709 Copper + 0.09158 L-Cysteine + 0.026166 DATP + 0.027017 DCTP + 0.027017 DGTP + 0.026166 DTTP + 0.000223 Flavin adenine dinucleotide oxidized + 0.006715 Fe2+ + 0.007808 Iron (Fe3+) + 0.26316 L-Glutamine + 0.26316 L-Glutamate + 0.612638 Glycine + 0.215096 GTP + 48.6015 H2O + 0.094738 L-Histidine + 0.290529 L-Isoleucine + 0.195193 Potassium + 0.450531 L-Leucine + 0.343161 L-Lysine + 0.153686 L-Methionine + 0.008675 Magnesium + 0.000223 5,10-Methylenetetrahydrofolate + 0.000691 Manganese + 0.0001 Menaquinol 8 + 0.001831 Nicotinamide adenine dinucleotide + 0.000447 Nicotinamide adenine dinucleotide phosphate + 0.185265 L-Phenylalanine + 0.221055 L-Proline + 0.000223 Pyridoxal 5'-phosphate + 0.000223 Riboflavin C17H20N4O6 + 0.215792 L-Serine + 0.004338 Sulfate + 0.000223 5,6,7,8-Tetrahydrofolate + 0.000223 Thiamine diphosphate + 0.253687 L-Threonine + 0.056843 L-Tryptophan + 0.137896 L-Tyrosine + 0.1 Undecaprenyl-diphospho-N-acetylmuramoyl-(N-acetylglucosamine)-L-ala-D-glu-meso-2,6-diaminopimeloyl-D-ala-D-ala + 0.144104 UTP + 0.423162 L-Valine + 0.000341 Zinc → 53.95 ADP + 53.95 H+ + 53.9457 Phosphate + 0.773903 Diphosphate  (cytosol)

7. Catalase  periplasm (CATpp)
   2 Hydrogen peroxide → 2 H2O + O2  (periplasm)
   Genes: JDLLKACB_03435

8. Dihydromonapterin reductase (DHMPTRx)
   Dihydromonapterin + H+ + Nicotinamide adenine dinucleotide - reduced → Nicotinamide adenine dinucleotide + Tetrahydromonapterin  (cytosol)
   Genes: JDLLKACB_03268

9. Glutamine synthetase (GLNS_1)
   ATP + L-Glutamate + Ammonia → ADP + L-Glutamine + Phosphate  (cytosol)
   Genes: JDLLKACB_01372

10. Glutaredoxin reductase (GRXR), EC 1.8.4.2
   Glutaredoxin (oxidized) + 2 Reduced glutathione → Glutaredoxin (reduced) + Oxidized glutathione  (cytosol)
   MetaNetX MNXR100431

11. Carboxylic acid dissociation (H2CO3D2)
   H+ + Bicarbonate ⇌ Carbonic acid  (cytosol)
   Genes: none (spontaneous)
   MetaNetX MNXR138494

12. 2--hydroxyphenylacetate hydroxylase (HPHACA)
   2-Hydroxyphenylacetate + H+ + Nicotinamide adenine dinucleotide - reduced + O2 → H2O + Homogentisate + Nicotinamide adenine dinucleotide  (cytosol)

13. NADH oxidase (NOX), EC 1.6.3.1, 1.6.3.3
   H+ + Nicotinamide adenine dinucleotide - reduced + O2 → Hydrogen peroxide + Nicotinamide adenine dinucleotide  (cytosol)
   Genes: JDLLKACB_00511
   Rhea 11264, 11265; KEGG R07171; MetaNetX MNXR102010

14. Aromatic amino acid aminotransferase tryptophan (aratry1)
   4-Methyl-2-oxopentanoate + L-Tryptophan ⇌ Indolepyruvate + L-Leucine  (cytosol)

15. 2 5 diketo D gluconate exchange (EX_25dkglcn_e)
   2,5-diketo-D-gluconate ⇌  (extracellular space)

16. EX_2ameph_e
   2-Aminoethylphosphonate ⇌  (extracellular space)

17. 2  Hydroxymethyl phenol exchange (EX_2hxmp_e)
   2 Hydroxymethyl phenol ⇌  (extracellular space)

18. N  2 methyl 3 5 dinitrophenyl  4 methyl 3 5 dinitroaniline exchange (EX_2m35mdntha_e)
   N 2 methyl 3 5 dinitrophenyl 4 methyl 3 5 dinitroaniline ⇌  (extracellular space)

19. 2-Oxobutanoate exchange (EX_2obut_e)
   2-Oxobutanoate ⇌  (extracellular space)

20. 2 Phosphoglycolate exchange (EX_2pglyc_e)
   2-Phosphoglycolate ⇌  (extracellular space)

21. EX 34dhbz LPAREN e RPAREN (EX_34dhbz_e)
   3,4-Dihydroxybenzoate ⇌  (extracellular space)

22. 3,4-Dihydroxyphenylacetaldehyde exchange (EX_34dhpac_e)
   3,4-Dihydroxyphenylacetaldehyde ⇌  (extracellular space)

23. N N bis 3 5 dinitrotolyl  amine exchange (EX_35dnta_e)
   N N bis 3 5 dinitrotolyl amine ⇌  (extracellular space)

24. 3-hydroxycinnamic acid exchange (EX_3hcinnm_e)
   3-hydroxycinnamic acid ⇌  (extracellular space)

25. 3-(3-hydroxy-phenyl)propionate exchange (EX_3hpppn_e)
   3-(3-hydroxy-phenyl)propionate ⇌  (extracellular space)

26. 3-Methylbutanoic acid exchange (EX_3mb_e)
   3-Methylbutanoic acid ⇌  (extracellular space)

27. 4-Aminobutanoate exchange (EX_4abut_e)
   4-Aminobutanoate ⇌  (extracellular space)

28. 4-Amino-5-hydroxymethyl-2-methylpyrimidin e exchange (EX_4ahmmp_e)
   4-Amino-5-hydroxymethyl-2-methylpyrimidine ⇌  (extracellular space)

29. 4-Hydroxy-benzyl alcohol exchange (EX_4hba_e)
   4-Hydroxy-benzyl alcohol ⇌  (extracellular space)

30. 4-Hydroxybenzaldehyde exchange (EX_4hbald_e)
   4-Hydroxybenzaldehyde ⇌  (extracellular space)

31. EX 4hbz LPAREN e RPAREN (EX_4hbz_e)
   4-Hydroxybenzoate ⇌  (extracellular space)

32. 4 hydroxy phenylacetic acid exhcnage (EX_4hoxpac_e)
   4 Hydroxyphenylacetic acid C8H8O3 ⇌  (extracellular space)

33. 4-Hydroxyphenylacetaldehyde exchange (EX_4hoxpacd_e)
   4-Hydroxyphenylacetaldehyde ⇌  (extracellular space)

34. Exchange reaction for hydroxy proline (EX_4hpro_LT_e)
   Trans 4 Hydroxy L proline ⇌  (extracellular space)

35. 4 Oxopentanoate exchange (EX_4oxptn_e)
   4 Oxopentanoate ⇌  (extracellular space)

36. 5-Dehydro-D-gluconate exchange (EX_5dglcn_e)
   5-Dehydro-D-gluconate ⇌  (extracellular space)

37. EX_5drib_e
   5'-deoxyribose ⇌  (extracellular space)

38. EX_5mdru1p_e
   5-Methylthio-5-deoxy-D-ribulose 1-phosphate ⇌  (extracellular space)

39. 6 acetylthiohexanoic acid exchange (EX_6atha_e)
   6 acetylthiohexanoic acid ⇌  (extracellular space)

40. L-alanine-D-glutamate-meso-2,6-diaminoheptanedioate exchange (EX_LalaDgluMdap_e)
   L-alanine-D-glutamate-meso-2,6-diaminoheptanedioate ⇌  (extracellular space)

41. L-alanine-L-glutamate exchange (EX_LalaLglu_e)
   L-alanine-L-glutamate ⇌  (extracellular space)

42. Alpha L Arabinan exchange (EX_Larab_e)
   Alpha L Arabinan ⇌  (extracellular space)

43. L-Cysteate exchange (EX_Lcyst_e)
   L-Cysteate ⇌  (extracellular space)

44. R  3 Hydroxy 4 acetylthiobutanoic acid exchange (EX_R_3h4atba_e)
   3 Hydroxy 4 acetylthiobutanoic acid ⇌  (extracellular space)

45. R  3 Hydroxy 7 phenylheptanoic acid exchange (EX_R_3hphpa_e)
   3 Hydroxy 7 phenylheptanoic acid ⇌  (extracellular space)

46. R  3 Hydroxy 5 phenylpentanoic acic exchange (EX_R_3hppta_e)
   3 Hydroxy 5 phenylpentanoic acic ⇌  (extracellular space)

47. EX_abg4_e
   4-aminobenzoate-glutamate ⇌  (extracellular space)

48. D-Arabitol exchange (EX_abt__D_e)
   D-Arabitol ⇌  (extracellular space)

49. L Arabinitol exchange (EX_abt_e)
   L Arabinitol ⇌  (extracellular space)

50. Acetate exchange (EX_ac_e)
   Acetate ⇌  (extracellular space)

51. Acetoacetate exchange (EX_acac_e)
   Acetoacetate ⇌  (extracellular space)

52. Acetaldehyde exchange (EX_acald_e)
   Acetaldehyde ⇌  (extracellular space)

53. N-Acetyl-D-glucosamine exchange (EX_acgam_e)
   N-Acetyl-D-glucosamine ⇌  (extracellular space)

54. N-Acetyl-D-mannosamine exchange (EX_acmana_e)
   N-Acetyl-D-mannosamine ⇌  (extracellular space)

55. N-Acetylneuraminate exchange (EX_acnam_e)
   N-Acetylneuraminate ⇌  (extracellular space)

56. Cisaconitate exchange (EX_acon_C_e)
   Cis-Aconitate ⇌  (extracellular space)

57. O-Acetyl-L-serine exchange (EX_acser_e)
   O-Acetyl-L-serine ⇌  (extracellular space)

58. EX actn R LPAREN e RPAREN (EX_actn__R_e)
   R Acetoin ⇌  (extracellular space)

59. Agmatine exchange (EX_agm_e)
   Agmatine ⇌  (extracellular space)

60. 2-Oxoglutarate exchange (EX_akg_e)
   2-Oxoglutarate ⇌  (extracellular space)

61. Beta-Alanine exchange (EX_ala_B_e)
   Beta-Alanine ⇌  (extracellular space)

62. Ala L asp L exchange (EX_ala_L_asp__L_e)
   Ala L asp L ⇌  (extracellular space)

63. Ala L glu L exchange (EX_ala_L_glu__L_e)
   Ala L glu L ⇌  (extracellular space)

64. EX_ala_L_thr__L_e
   Ala-L-Thr-L ⇌  (extracellular space)

65. D-Alanine exchange (EX_ala__D_e)
   D-Alanine ⇌  (extracellular space)

66. L-Alanine exchange (EX_ala__L_e)
   L-Alanine ⇌  (extracellular space)

67. Ala-gln exchange (EX_ala_gln_e)
   Ala-Gln ⇌  (extracellular space)

68. Ala-His exchange (EX_ala_his_e)
   Ala-His ⇌  (extracellular space)

69. Ala-leu exchange (EX_ala_leu_e)
   Ala-Leu ⇌  (extracellular space)

70. D-Alanyl-D-alanine exchange (EX_alaala_e)
   D-Alanyl-D-alanine ⇌  (extracellular space)

71. L-alanylglycine exchange (EX_alagly_e)
   L-alanylglycine ⇌  (extracellular space)

72. L alaninylhistidine exchange (EX_alahis_e)
   L alaninylhistidine ⇌  (extracellular space)

73. L alaninylleucine exchange (EX_alaleu_e)
   L alaninylleucine ⇌  (extracellular space)

74. L alaninylthreonine exchange (EX_alathr_e)
   L alaninylthreonine ⇌  (extracellular space)

75. L alaninyltryptophan exchange (EX_alatrp_e)
   L alaninyltryptophan ⇌  (extracellular space)

76. D-Allose exchange (EX_all__D_e)
   D-Allose ⇌  (extracellular space)

77. AMP exchange (EX_amp_e)
   AMP ⇌  (extracellular space)

78. N-Acetyl-D-glucosamine(anhydrous)N-Acetylmuramic acid exchange (EX_anhgm_e)
   N-Acetyl-D-glucosamine(anhydrous)N-Acetylmuramic acid ⇌  (extracellular space)

79. L-Arabinose exchange (EX_arab__L_e)
   L-Arabinose ⇌  (extracellular space)

80. Arbutin exchange (EX_arbt_e)
   Arbutin ⇌  (extracellular space)

81. L-Arginine exchange (EX_arg__L_e)
   L-Arginine ⇌  (extracellular space)

82. L-Ascorbate exchange (EX_ascb__L_e)
   L-Ascorbate ⇌  (extracellular space)

83. L-Asparagine exchange (EX_asn__L_e)
   L-Asparagine ⇌  (extracellular space)

84. Arsenite exchange (EX_aso3_e)
   Arsenite ⇌  (extracellular space)

85. Arsenate exchange (EX_aso4_e)
   Arsenate ⇌  (extracellular space)

86. L-Aspartate exchange (EX_asp__L_e)
   L-Aspartate ⇌  (extracellular space)

87. Exchange of Biliverdin (EX_biliverd_e)
   Biliverdin cytosol ⇌  (extracellular space)

88. Biotin exchange (EX_btn_e)
   Biotin ⇌  (extracellular space)

89. Butanol exchange (EX_btoh_e)
   Butanol ⇌  (extracellular space)

90. Butyrate (n-C4:0) exchange (EX_but_e)
   Butyrate (n-C4:0) ⇌  (extracellular space)

91. Butanesulfonate exchange (EX_buts_e)
   Butanesulfonate ⇌  (extracellular space)

92. Butanesulfonate exchange (EX_butso3_e)
   Butanesulfonate ⇌  (extracellular space)

93. Benzoate exchange (EX_bz_e)
   Benzoate ⇌  (extracellular space)

94. Benzaldehyde exchange (EX_bzal_e)
   Benzaldehyde ⇌  (extracellular space)

95. Benzyl alcohol exchange (EX_bzalc_e)
   Benzyl alcohol ⇌  (extracellular space)

96. Calcium exchange (EX_ca2_e), EC 3.6.3.8
   Calcium ⇌  (extracellular space)

97. Exchange reaction for carnosine (EX_carn_e)
   L-Carnosine ⇌  (extracellular space)

98. Cellobiose exchange (EX_cellb_e)
   Cellobiose ⇌  (extracellular space)

99. Cys-Gly exchange (EX_cgly_e)
   Cys Gly ⇌  (extracellular space)

100. Choline exchange (EX_chol_e)
   Choline ⇌  (extracellular space)

101. EX chols LPAREN e RPAREN (EX_chols_e)
   Choline sulfate ⇌  (extracellular space)

102. Chorismate exchange (EX_chor_e)
   Chorismate ⇌  (extracellular space)

103. Cholesterol exchange (EX_chsterol_e)
   Chsterol c ⇌  (extracellular space)

104. Chitobiose exchange (EX_chtbs_e)
   N,N'-diacetylchitobiose ⇌  (extracellular space)

105. Trans Cinnamate exchange (EX_cinnm_e)
   Trans-Cinnamate ⇌  (extracellular space)

106. Citrate exchange (EX_cit_e)
   Citrate ⇌  (extracellular space)

107. Chloride exchange (EX_cl_e)
   Chloride ⇌  (extracellular space)

108. CMP exchange (EX_cmp_e)
   CMP ⇌  (extracellular space)

109. CO2 exchange (EX_co2_e)
   CO2 ⇌  (extracellular space)

110. EX co LPAREN e RPAREN (EX_co_e)
   Carbon monoxide ⇌  (extracellular space)

111. Co2+ exchange (EX_cobalt2_e)
   Co2+ ⇌  (extracellular space)

112. L-Carnitine exchange (EX_crn_e)
   L-Carnitine ⇌  (extracellular space)

113. Cytosine exchange (EX_csn_e)
   Cytosine ⇌  (extracellular space)

114. Crotonobetaine exchange (EX_ctbt_e)
   Crotonobetaine ⇌  (extracellular space)

115. Cu2+ exchange (EX_cu2_e)
   Copper ⇌  (extracellular space)

116. Cu+ exchange (EX_cu_e)
   Cu+ ⇌  (extracellular space)

117. Hydrogen cyanide exchange (EX_cyan_e)
   Hydrogen cyanide ⇌  (extracellular space)

118. L-Cysteine exchange (EX_cys__L_e)
   L-Cysteine ⇌  (extracellular space)

119. EX_d23hb_e
   2,3-dihydroxybenzoate ⇌  (extracellular space)

120. Deoxyadenosine exchange (EX_dad_2_e)
   Deoxyadenosine ⇌  (extracellular space)

121. DAMP exchange (EX_damp_e)
   DAMP ⇌  (extracellular space)

122. Decanoate (n-C10:0) exchange (EX_dca_e)
   Decanoate (n-C10:0) ⇌  (extracellular space)

123. DCMP exchange (EX_dcmp_e)
   DCMP ⇌  (extracellular space)

124. Deoxycytidine exchange (EX_dcyt_e)
   Deoxycytidine ⇌  (extracellular space)

125. DGMP exchange (EX_dgmp_e)
   DGMP ⇌  (extracellular space)

126. Deoxyguanosine exchange (EX_dgsn_e)
   Deoxyguanosine ⇌  (extracellular space)

127. DIMP exchange (EX_dimp_e)
   DIMP C10H12N4O7P ⇌  (extracellular space)

128. Deoxyinosine exchange (EX_din_e)
   Deoxyinosine ⇌  (extracellular space)

129. Dimethyl sulfone exchange (EX_dmso2_e)
   Dimethyl sulfone ⇌  (extracellular space)

130. Dopamine exchange (EX_dopa_e)
   Dopamine ⇌  (extracellular space)

131. Deoxy D Ribose exchange (EX_drib_e)
   Deoxyribose ⇌  (extracellular space)

132. DTMP exchange (EX_dtmp_e)
   DTMP ⇌  (extracellular space)

133. DUMP exchange (EX_dump_e)
   DUMP ⇌  (extracellular space)

134. Deoxyuridine exchange (EX_duri_e)
   Deoxyuridine ⇌  (extracellular space)

135. 1-deoxy-D-xylulose Exchange (EX_dxyl_e)
   1-deoxy-D-xylulose ⇌  (extracellular space)

136. Enterochelin exchange (EX_enter_e)
   Enterochelin ⇌  (extracellular space)

137. Ethanesulfonate exchange (EX_eths_e)
   Ethanesulfonate ⇌  (extracellular space)

138. Ethanesulfonate exchange (EX_ethso3_e)
   Ethanesulfonate ⇌  (extracellular space)

139. Ethanol exchange (EX_etoh_e)
   Ethanol ⇌  (extracellular space)

140. D-fructose 6-phosphate exchange (EX_f6p_e)
   D-Fructose 6-phosphate ⇌  (extracellular space)

141. Exchange of Flavin adenine dinucleotide oxidized (EX_fad_e)
   Flavin adenine dinucleotide oxidized ⇌  (extracellular space)

142. Fe2+ exchange (EX_fe2_e)
   Fe2+ ⇌  (extracellular space)

143. Fe3+ exchange (EX_fe3_e)
   Iron (Fe3+) ⇌  (extracellular space)

144. Fe(III)dicitrate exchange (EX_fe3dcit_e)
   Fe(III)dicitrate ⇌  (extracellular space)

145. 2-3-dihydroxybenzoylserine trimer-Fe-III Exchange (EX_fe3dhbzs3_e)
   2-3-dihydroxybenzoylserine trimer-Fe-III ⇌  (extracellular space)

146. Ferrypyoverdine  P putida KT2440 specific  exchange (EX_fe3pyovd_kt_e)
   Ferrypyoverdine P putida KT2440 specific ⇌  (extracellular space)

147. Fe-enterobactin exchange (EX_feenter_e)
   Fe-enterobactin ⇌  (extracellular space)

148. FMN exchange (EX_fmn_e)
   FMN C17H19N4O9P ⇌  (extracellular space)

149. EX fol LPAREN e RPAREN (EX_fol_e)
   Folate ⇌  (extracellular space)

150. Formate exchange (EX_for_e)
   Formate ⇌  (extracellular space)

151. Exchange of N-Formimidoyl-L-Glutamate (EX_forglu_e)
   N-Formimidoyl-L-glutamate ⇌  (extracellular space)

152. D-Fructose exchange (EX_fru_e)
   D-Fructose ⇌  (extracellular space)

153. EX_fuc_e
   L-fuculose ⇌  (extracellular space)

154. Fumarate exchange (EX_fum_e)
   Fumarate ⇌  (extracellular space)

155. Sn-Glycero-3-phosphocholine exchange (EX_g3pc_e)
   Sn-Glycero-3-phosphocholine ⇌  (extracellular space)

156. Sn-Glycero-3-phosphoethanolamine exchange (EX_g3pe_e)
   Sn-Glycero-3-phosphoethanolamine ⇌  (extracellular space)

157. Glycerophosphoglycerol exchange (EX_g3pg_e)
   Glycerophosphoglycerol ⇌  (extracellular space)

158. Sn-Glycero-3-phospho-1-inositol exchange (EX_g3pi_e)
   Sn-Glycero-3-phospho-1-inositol ⇌  (extracellular space)

159. Glycerophosphoserine exchange (EX_g3ps_e)
   Glycerophosphoserine ⇌  (extracellular space)

160. EX ga LPAREN e RPAREN (EX_ga_e)
   Gallic acid ⇌  (extracellular space)

161. Beta D-Galactose exchange (EX_gal_bD_e)
   Beta D-Galactose ⇌  (extracellular space)

162. D-Galactose exchange (EX_gal_e)
   D-Galactose ⇌  (extracellular space)

163. D-Galactarate exchange (EX_galct__D_e)
   D-Galactarate ⇌  (extracellular space)

164. D-Galactonate exchange (EX_galctn__D_e)
   D-Galactonate ⇌  (extracellular space)

165. Galactitol exchange (EX_galt_e)
   Galactitol ⇌  (extracellular space)

166. D-Galacturonate exchange (EX_galur_e)
   D-Galacturonate ⇌  (extracellular space)

167. D-Glucosamine exchange (EX_gam_e)
   D-Glucosamine ⇌  (extracellular space)

168. D-Glucose exchange (EX_glc__D_e)
   D-Glucose ⇌  (extracellular space)

169. EX_glc__aD_e
   Alpha D-glucose ⇌  (extracellular space)

170. D-Glucarate exchange (EX_glcr_e)
   D-Glucarate ⇌  (extracellular space)

171. D-Glucuronate exchange (EX_glcur_e)
   D-Glucuronate ⇌  (extracellular space)

172. L-Glutamine exchange (EX_gln__L_e)
   L-Glutamine ⇌  (extracellular space)

173. L-Glutamate exchange (EX_glu__L_e)
   L-Glutamate ⇌  (extracellular space)

174. Beta-1,3/1,4-glucan (Barley, n=4, Glc beta1->3,4 Glc) exchange (EX_glucan4_e)
   Beta-1,3/1,4-glucan (Barley, n=4, Glc beta1->3,4 Glc) ⇌  (extracellular space)

175. Beta-1,3/1,4-glucan (Barley, n=6, Glc beta1->3,4 Glc) exchange (EX_glucan6_e)
   Beta-1,3/1,4-glucan (Barley, n=6, Glc beta1->3,4 Glc) ⇌  (extracellular space)

176. Gly asn L exchange (EX_gly_asn__L_e)
   Gly asn L ⇌  (extracellular space)

177. Gly asp L exchange (EX_gly_asp__L_e)
   Gly asp L ⇌  (extracellular space)

178. Gly-cys exchange (EX_gly_cys_e)
   Gly-Cys ⇌  (extracellular space)

179. Glycine exchange (EX_gly_e)
   Glycine ⇌  (extracellular space)

180. EX_gly_gln_e
   Gly-Gln ⇌  (extracellular space)

181. Gly glu L exchange (EX_gly_glu__L_e)
   Gly glu L ⇌  (extracellular space)

182. EX_gly_leu_e
   Gly-Leu ⇌  (extracellular space)

183. Gly-met exchange (EX_gly_met_e)
   Gly-Met ⇌  (extracellular space)

184. Gly-Phe exchange (EX_gly_phe_e)
   Gly-Phe ⇌  (extracellular space)

185. Gly pro L exchange (EX_gly_pro__L_e)
   Gly pro L C7H12N2O3 ⇌  (extracellular space)

186. Gly-tyr exchange (EX_gly_tyr_e)
   Gly-Tyr ⇌  (extracellular space)

187. D-Glyceraldehyde exchange (EX_glyald_e)
   D-Glyceraldehyde ⇌  (extracellular space)

188. Glycine betaine exchange (EX_glyb_e)
   Glycine betaine ⇌  (extracellular space)

189. Glycerol 2-phosphate exchange (EX_glyc2p_e)
   Glycerol 2-phosphate ⇌  (extracellular space)

190. Glycerol 3-phosphate exchange (EX_glyc3p_e)
   Glycerol 3-phosphate ⇌  (extracellular space)

191. (R)-Glycerate exchange (EX_glyc__R_e)
   (R)-Glycerate ⇌  (extracellular space)

192. Glycerol exchange (EX_glyc_e)
   Glycerol ⇌  (extracellular space)

193. Glycolate exchange (EX_glyclt_e)
   Glycolate ⇌  (extracellular space)

194. L glycinylglutamine exchange (EX_glygln_e)
   L glycinylglutamine ⇌  (extracellular space)

195. L glycinylglutamate exchange (EX_glyglu_e)
   L glycinylglutamate ⇌  (extracellular space)

196. Exchange reaction for glycylglycine (EX_glygly_e)
   Glycylglycine ⇌  (extracellular space)

197. EX_glyglygln_e
   Glycine-glycine-glutamine tripeptide ⇌  (extracellular space)

198. L Glycinylmethionine exchange (EX_glymet_e)
   L Glycinylmethionine ⇌  (extracellular space)

199. Exchange reaction for glycylphenylalaine (EX_glyphe_e)
   Glycylphenylalanine ⇌  (extracellular space)

200. L glycinylserine exchange (EX_glyser_e)
   L glycinylserine ⇌  (extracellular space)

201. GMP exchange (EX_gmp_e)
   GMP ⇌  (extracellular space)

202. Guanosine exchange (EX_gsn_e)
   Guanosine ⇌  (extracellular space)

203. Reduced glutathione exchange (EX_gthrd_e)
   Reduced glutathione ⇌  (extracellular space)

204. Guanine exchange (EX_gua_e)
   Guanine ⇌  (extracellular space)

205. H2 exchange (EX_h2_e)
   Hydrogen ⇌  (extracellular space)

206. Hydrogen peroxide exchange (EX_h2o2_e)
   Hydrogen peroxide ⇌  (extracellular space)

207. H2O exchange (EX_h2o_e)
   H2O ⇌  (extracellular space)

208. H+ exchange (EX_h_e)
   H+ ⇌  (extracellular space)

209. EX hco3 LPAREN e RPAREN (EX_hco3_e)
   Bicarbonate ⇌  (extracellular space)

210. Hexanesulfonate exchange (EX_hexs_e)
   Hexanesulfonate ⇌  (extracellular space)

211. EX_hia_e
   3-[(3aS,4S,5R,7aS)-5-hydroxy-7a-methyl-1-oxo-octahydro-1H-indene-4-carboxylate ⇌  (extracellular space)

212. L-Histidine exchange (EX_his__L_e)
   L-Histidine ⇌  (extracellular space)

213. L histidinylglycine exchange (EX_hisgly_e)
   L histidinylglycine ⇌  (extracellular space)

214. L histidinylhistidine exchange (EX_hishis_e)
   L histidinylhistidine ⇌  (extracellular space)

215. Heptanoate exchange (EX_hpta_e)
   Heptanoate ⇌  (extracellular space)

216. Hydroquinone exchange (EX_hqn_e)
   Hydroquinone ⇌  (extracellular space)

217. Hexanoate (n-C6:0) exchange (EX_hxa_e)
   Hexanoate (n-C6:0) ⇌  (extracellular space)

218. Hypoxanthine exchange (EX_hxan_e)
   Hypoxanthine ⇌  (extracellular space)

219. Isobutyrate exchange (EX_ibt_e)
   Isobutyrate ⇌  (extracellular space)

220. Isocitrate exchange (EX_icit_e)
   Isocitrate ⇌  (extracellular space)

221. L-Isoleucine exchange (EX_ile__L_e)
   L-Isoleucine ⇌  (extracellular space)

222. IMP exchange (EX_imp_e)
   IMP ⇌  (extracellular space)

223. EX ind3ac LPAREN e RPAREN (EX_ind3ac_e)
   Indole 3 acetate ⇌  (extracellular space)

224. Indole exchange (EX_indole_e)
   Indole ⇌  (extracellular space)

225. Myo-Inositol exchange (EX_inost_e)
   Myo-Inositol ⇌  (extracellular space)

226. Inosine exchange (EX_ins_e)
   Inosine ⇌  (extracellular space)

227. Isethionic acid exchange (EX_isetac_e)
   Isethionic acid ⇌  (extracellular space)

228. EX_istfrnA_e
   Iron bound extracellular staphyloferrin A ⇌  (extracellular space)

229. EX_istfrnB_e
   Iron bound extracellular staphyloferrin B ⇌  (extracellular space)

230. Isethionate exchange (EX_istnt_e)
   Isethionate ⇌  (extracellular space)

231. K+ exchange (EX_k_e)
   Potassium ⇌  (extracellular space)

232. D-lactate exchange (EX_lac__D_e)
   D-Lactate ⇌  (extracellular space)

233. L-Lactate exchange (EX_lac__L_e)
   L-Lactate ⇌  (extracellular space)

234. Lactose exchange (EX_lcts_e)
   Lactose ⇌  (extracellular space)

235. L-Leucine exchange (EX_leu__L_e)
   L-Leucine ⇌  (extracellular space)

236. Exchange reaction for leucylleucine (EX_leuleu_e)
   Leucylleucine ⇌  (extracellular space)

237. Lipoate exchange (EX_lipoate_e)
   Lipoate ⇌  (extracellular space)

238. Laminaribiose exchange (EX_lmn2_e)
   Laminaribiose ⇌  (extracellular space)

239. Linoleic acid (all cis C18:2) exchange (EX_lnlc_e)
   Linoleic acid (all cis C18:2) n-6 ⇌  (extracellular space)

240. D Lysine exchange (EX_lys__D_e)
   D-Lysine ⇌  (extracellular space)

241. L-Lysine exchange (EX_lys__L_e)
   L-Lysine ⇌  (extracellular space)

242. EX_lysglugly_e
   Lysine-glutamine-glycine tripeptide ⇌  (extracellular space)

243. L-Lyxose exchange (EX_lyx__L_e)
   L-Lyxose ⇌  (extracellular space)

244. EX m xyl LPAREN e RPAREN (EX_m_xyl_e)
   M-Xylene ⇌  (extracellular space)

245. L-Malate exchange (EX_mal__L_e)
   L-Malate ⇌  (extracellular space)

246. Maltose exchange (EX_malt_e)
   Maltose ⇌  (extracellular space)

247. EX malthp LPAREN e RPAREN (EX_malthp_e)
   Maltoheptaose ⇌  (extracellular space)

248. Maltohexaose exchange (EX_malthx_e)
   Maltohexaose ⇌  (extracellular space)

249. Maltotriose exchange (EX_malttr_e)
   Maltotriose ⇌  (extracellular space)

250. Maltotetraose exchange (EX_maltttr_e)
   Maltotetraose ⇌  (extracellular space)

251. D Mannose 1 phosphate exchange (EX_man1p_e)
   D-Mannose 1-phosphate ⇌  (extracellular space)

252. D-Mannose exchange (EX_man_e)
   D-Mannose ⇌  (extracellular space)

253. Mannobiose (beta-1,4) exchange (EX_manb_e)
   Mannobiose (beta-1,4) ⇌  (extracellular space)

254. 2(alpha-D-Mannosyl)-D-glycerate exchange (EX_manglyc_e)
   2(alpha-D-Mannosyl)-D-glycerate ⇌  (extracellular space)

255. Mannotriose (beta-1,4) exchange (EX_mantr_e)
   Mannotriose (beta-1,4) ⇌  (extracellular space)

256. Melibiose exchange (EX_melib_e)
   Melibiose ⇌  (extracellular space)

257. Methanol exchange (EX_meoh_e)
   Methanol ⇌  (extracellular space)

258. Met L ala L exchange (EX_met_L_ala__L_e)
   Met L ala L C8H16N2O3S ⇌  (extracellular space)

259. D-Methionine exchange (EX_met__D_e)
   D-Methionine ⇌  (extracellular space)

260. L-Methionine exchange (EX_met__L_e)
   L-Methionine ⇌  (extracellular space)

261. 1-O-methyl-Beta-D-glucuronate exchange (EX_metglcur_e)
   1-O-methyl-Beta-D-glucuronate ⇌  (extracellular space)

262. L methionine R oxide exchange (EX_metox__R_e)
   L methionine R oxide ⇌  (extracellular space)

263. L Methionine S oxide exchange (EX_metox_e)
   L Methionine S oxide ⇌  (extracellular space)

264. L-methionine-R-sulfoxide exchange (EX_metsox_R__L_e)
   L-methionine-R-sulfoxide ⇌  (extracellular space)

265. L-Methionine S-oxide exchange (EX_metsox_S__L_e)
   L-Methionine Sulfoxide ⇌  (extracellular space)

266. Mg exchange (EX_mg2_e)
   Magnesium ⇌  (extracellular space)

267. Mn2+ exchange (EX_mn2_e)
   Manganese ⇌  (extracellular space)

268. D-Mannitol exchange (EX_mnl_e)
   D-Mannitol ⇌  (extracellular space)

269. Molybdate exchange (EX_mobd_e)
   Molybdate ⇌  (extracellular space)

270. Methanesulfonate exchange (EX_mso3_e)
   Methanesulfonate ⇌  (extracellular space)

271. Nicotinate exchange (EX_nac_e)
   Nicotinate ⇌  (extracellular space)

272. Ammonia exchange (EX_nh4_e)
   Ammonium ⇌  (extracellular space)

273. NMN exchange (EX_nmn_e)
   NMN ⇌  (extracellular space)

274. Nitrite exchange (EX_no2_e)
   Nitrite ⇌  (extracellular space)

275. Nitrate exchange (EX_no3_e)
   Nitrate ⇌  (extracellular space)

276. Nitric oxide exchange (EX_no_e)
   Nitric oxide ⇌  (extracellular space)

277. Nonanoate exchange (EX_nona_e)
   Nonanoate ⇌  (extracellular space)

278. O2 exchange (EX_o2_e)
   O2 ⇌  (extracellular space)

279. Octanoate (n-C8:0) exchange (EX_octa_e)
   Octanoate (n-C8:0) ⇌  (extracellular space)

280. Ornithine exchange (EX_orn_e)
   Ornithine ⇌  (extracellular space)

281. Oxalate exchange (EX_oxa_e)
   Oxalate ⇌  (extracellular space)

282. EX p xyl LPAREN e RPAREN (EX_p_xyl_e)
   P-methyltoluene ⇌  (extracellular space)

283. Phenylacetaldehyde exchange (EX_pacald_e)
   Phenylacetaldehyde ⇌  (extracellular space)

284. Phenylethyl alcohol exchange (EX_pea_e)
   Phenylethyl alcohol ⇌  (extracellular space)

285. Phenethylamine exchange (EX_peamn_e)
   Phenethylamine ⇌  (extracellular space)

286. EX pentso3 LPAREN e RPAREN (EX_pentso3_e)
   Pentanesulfonate ⇌  (extracellular space)

287. L-Phenylalanine exchange (EX_phe__L_e)
   L-Phenylalanine ⇌  (extracellular space)

288. 10 Phenyldecanoic acid exchange (EX_phedca_e)
   10 Phenyldecanoic acid ⇌  (extracellular space)

289. 7 Phenylheptanoic acid exchange (EX_phehpa_e)
   7 Phenylheptanoic acid ⇌  (extracellular space)

290. 6 Phenylhexanoic acid exchange (EX_phehxa_e)
   6 Phenylhexanoic acid ⇌  (extracellular space)

291. Protoheme exchange (EX_pheme_e)
   Protoheme ⇌  (extracellular space)

292. 9 Phenylnonanoic acid exchange (EX_phenona_e)
   9 Phenylnonanoic acid ⇌  (extracellular space)

293. 8 Phenyloctanoic acid exchange (EX_pheocta_e)
   8 Phenyloctanoic acid ⇌  (extracellular space)

294. 5 phenylvaleric acid exchange (EX_phept_e)
   5 phenylvaleric acid ⇌  (extracellular space)

295. Phosphate exchange (EX_pi_e)
   Phosphate ⇌  (extracellular space)

296. (R)-Pantothenate exchange (EX_pnto__R_e)
   (R)-Pantothenate ⇌  (extracellular space)

297. Propionate exchange (EX_ppa_e)
   Propionate (n-C3:0) ⇌  (extracellular space)

298. Propanoyl phosphate exchange (EX_ppap_e)
   Propanoyl phosphate ⇌  (extracellular space)

299. L-Proline exchange (EX_pro__L_e)
   L-Proline ⇌  (extracellular space)

300. L-Prolinylglycine exchange (EX_progly_e)
   L-Prolinylglycine ⇌  (extracellular space)

301. EX_prohisglu_e
   Proline-histidine-glutamine tripeptide ⇌  (extracellular space)

302. Pentanoate exchange (EX_pta_e)
   Pentanoate ⇌  (extracellular space)

303. Putrescine exchange (EX_ptrc_e)
   Putrescine ⇌  (extracellular space)

304. Petroselaidic acid exchange (EX_ptsla_e)
   Petroselaidic acid ⇌  (extracellular space)

305. Pyoverdine  P putida specific  exchange (EX_pyovd_kt_e)
   Pyoverdine P putida specific ⇌  (extracellular space)

306. Pyruvate exchange (EX_pyr_e)
   Pyruvate ⇌  (extracellular space)

307. Raffinose exchange (EX_raffin_e)
   Raffinose ⇌  (extracellular space)

308. Ribitol exchange (EX_rbt_e)
   Ribitol ⇌  (extracellular space)

309. D-Ribose exchange (EX_rib__D_e)
   D-Ribose ⇌  (extracellular space)

310. Riboflavin exchange (EX_ribflv_e)
   Riboflavin C17H20N4O6 ⇌  (extracellular space)

311. L-Rhamnose exchange (EX_rmn_e)
   L-Rhamnose ⇌  (extracellular space)

312. Salmochelin S4 exchange (EX_salchs4_e)
   Salmochelin-S4 ⇌  (extracellular space)

313. Salmochelin S4 Fe III exchange (EX_salchs4fe_e)
   Salmochelin-S4-Fe-III ⇌  (extracellular space)

314. Salicin exchange (EX_salcn_e)
   Salicin ⇌  (extracellular space)

315. D-Sorbitol exchange (EX_sbt__D_e)
   D-Sorbitol ⇌  (extracellular space)

316. Selenate exchange (EX_sel_e)
   Selenate ⇌  (extracellular space)

317. D-Serine exchange (EX_ser__D_e)
   D-Serine ⇌  (extracellular space)

318. L-Serine exchange (EX_ser__L_e)
   L-Serine ⇌  (extracellular space)

319. EX_serglugly_e
   Serine-glutamine-glycine tripeptide ⇌  (extracellular space)

320. Shikimate exchange (EX_skm_e)
   Shikimate ⇌  (extracellular space)

321. Selenite exchange (EX_slnt_e)
   Selenite ⇌  (extracellular space)

322. Sulfite exchange (EX_so3_e)
   Sulfite ⇌  (extracellular space)

323. Sulfate exchange (EX_so4_e)
   Sulfate ⇌  (extracellular space)

324. Spermidine exchange (EX_spmd_e)
   Spermidine ⇌  (extracellular space)

325. EX_stfrnA_e
   Staphyloferrin A ⇌  (extracellular space)

326. EX_stfrnB_e
   Staphyloferrin B ⇌  (extracellular space)

327. Succinate exchange (EX_succ_e)
   Succinate ⇌  (extracellular space)

328. Sucrose exchange (EX_sucr_e)
   Sucrose ⇌  (extracellular space)

329. Sulfoacetate exchange (EX_sula_e)
   Sulfoacetate ⇌  (extracellular space)

330. Sulfoacetate exchange (EX_sulfac_e)
   Sulfoacetate ⇌  (extracellular space)

331. EX_tagur_e
   D-Tagaturonate ⇌  (extracellular space)

332. Taurine exchange (EX_taur_e)
   Taurine ⇌  (extracellular space)

333. Thiocyanate exchange (EX_tcynt_e)
   Thiocyanate ⇌  (extracellular space)

334. Thiamin exchange (EX_thm_e)
   Thiamin ⇌  (extracellular space)

335. L-Threonine exchange (EX_thr__L_e)
   L-Threonine ⇌  (extracellular space)

336. Thymine exchange (EX_thym_e)
   Thymine ⇌  (extracellular space)

337. Thymidine exchange (EX_thymd_e)
   Thymidine ⇌  (extracellular space)

338. 2 4 6 Trinitrotoluene exchange (EX_tnt_e)
   2 4 6 Trinitrotoluene ⇌  (extracellular space)

339. EX tol LPAREN e RPAREN (EX_tol_e)
   Toluene ⇌  (extracellular space)

340. Alpha,alpha'-Trehalose 6-phosphate exchange (EX_tre6p_e)
   Alpha,alpha'-Trehalose 6-phosphate ⇌  (extracellular space)

341. Trehalose exchange (EX_tre_e)
   Trehalose ⇌  (extracellular space)

342. L-Tryptophan exchange (EX_trp__L_e)
   L-Tryptophan ⇌  (extracellular space)

343. Thiosulfate exchange (EX_tsul_e)
   Thiosulfate ⇌  (extracellular space)

344. Trithionate Exchange (EX_tton_e)
   Trithionate ⇌  (extracellular space)

345. Tyramine exchange (EX_tym_e)
   Tyramine ⇌  (extracellular space)

346. L-Tyrosine exchange (EX_tyr__L_e)
   L-Tyrosine ⇌  (extracellular space)

347. Undecaprenyl phosphate exchange (EX_udcpp_e)
   Undecaprenyl phosphate ⇌  (extracellular space)

348. UMP exchange (EX_ump_e)
   UMP ⇌  (extracellular space)

349. Uracil exchange (EX_ura_e)
   Uracil ⇌  (extracellular space)

350. Urea exchange (EX_urea_e)
   Urea ⇌  (extracellular space)

351. Uridine exchange (EX_uri_e)
   Uridine ⇌  (extracellular space)

352. Vaccenic acid exchange (EX_vacc_e)
   Vaccenic acid ⇌  (extracellular space)

353. L-Valine exchange (EX_val__L_e)
   L-Valine ⇌  (extracellular space)

354. EX vanln LPAREN e RPAREN (EX_vanln_e)
   Vanillin ⇌  (extracellular space)

355. EX vanlt LPAREN e RPAREN (EX_vanlt_e)
   Vanillate ⇌  (extracellular space)

356. Xanthosine 5'-phosphate exchange (EX_xmp_e)
   Xanthosine 5'-phosphate ⇌  (extracellular space)

357. Xanthosine exchange (EX_xtsn_e)
   Xanthosine ⇌  (extracellular space)

358. Xylotriose exchange (EX_xyl3_e)
   Xylotriose ⇌  (extracellular space)

359. D-Xylose exchange (EX_xyl__D_e)
   D-Xylose ⇌  (extracellular space)

360. Xylan (4 backbone units, 1 glcur side chain) exchange (EX_xylan4_e)
   Xylan (4 backbone units, 1 glcur side chain) ⇌  (extracellular space)

361. Xylobiose exchange (EX_xylb_e)
   Xylobiose ⇌  (extracellular space)

362. Zinc exchange (EX_zn2_e)
   Zinc ⇌  (extracellular space)